102618.7 (emmamglass/Bacterial_Pathogens_GENRE_Database): Nitrotoluene degradation
Organism: Helicobacter pylori NCTC 11637 = CCUG 17874 = ATCC 43504 = JCM 12093
4 reactions and 8 genes.
The model file names no subsystems; reactions are grouped by the subsystem or pathway that their identifiers have in BiGG, VMH, KEGG or MetaCyc, so a group may be only a fragment of its pathway.
Identifiers like hpy:HP1109 are KEGG genes, often of other species, which seem to stand in for this genome's matching genes.

reaction | equation | compartment | EC | gene rule | PMID
rxn07824_c: rxn07824 | 2,4-Diamino-6-nitrotoluene <-> 2,4-Diamino-6-hydroxylaminotoluene | cytosol | 1.12.99.6, 1.2.7.1, 1.2.99.2 | hpy:HP1109 or gsb:GSUB_15850 or ddf:DEFDS_0077 or hpy:HP1111 or hpj:jhp_1035 or hpyj:HPOKI898_05845 | -
rxn07804_c: rxn07804 | Trinitrotoluene + 2 NADPH + 2 H+ <-> 4-Hydroxylamino-2,6-dinitrotoluene + H2O + 2 NADP | cytosol | 1.-.-.- | hpq:hp2017_09382 or mrs:Murru_2698 | -
rxn07807_c: rxn07807 | 2 NADH + 2 H+ + Trinitrotoluene <-> H2O + 2 NAD + 4-Hydroxylamino-2,6-dinitrotoluene | cytosol | 1.-.-.- | hpq:hp2017_09382 or mrs:Murru_2698 | -
rxn07832_c: rxn07832 | 2 NADH + 2 H+ + Trinitrotoluene <-> 2-Hydroxylamino-4,6-dinitrotoluene + H2O + 2 NAD | cytosol | 1.-.-.- | hpq:hp2017_09382 or mrs:Murru_2698 | -